One subsystem of Rpom_02 (C-CoMP-STC/rpom-fba), a genome-scale metabolic model of an organism or community that the file does not name: 3 reactions.
The model file names no subsystems; reactions are grouped by the subsystem or pathway that their identifiers have in BiGG, VMH, KEGG or MetaCyc, so a group may be only a fragment of its pathway.

1. molybdate transport via ABC system, EC 3.6.3.29
   ATP [cytosol] + Molybdate [periplasm] + H2O [cytosol] -> ADP [cytosol] + Molybdate [cytosol] + H+ [cytosol] + phosphate [cytosol]

2. Cnx1 (ambiguous), EC 2.10.1.1
   Molybdate + molybdopterin adenine dinucleotide + H+ -> AMP + MoO2-molybdopterin cofactor + H2O  (cytosol)

3. ATP:molybdopterin adenylyltransferase, EC 2.7.7.75
   ATP + molybdopterin + H+ -> molybdopterin adenine dinucleotide + diphosphate  (cytosol)

Subsystem: molybdenum cofactor biosynthesis